One subsystem of AGORA 1.03 Atopobium minutum 10063974, a genome-scale metabolic model of Atopobium minutum 10063974: 3 reactions and 3 genes.

1. thiazole phosphate synthesis
   ATP + L-cysteine + 1-deoxy-D-xylulose 5-phosphate + L-tyrosine => 4-Hydroxy-benzyl alcohol + 4-Methyl-5-(2-phosphoethyl)-thiazole + L-alanine + AMP + CO2 + H2O + H+ + Diphosphate  (cytosol)
   Genes: unknown gene and g.32451.CDS.451 and unknown genes

2. Thiamin Pyrophosphokinase (Ec 2.7.6.2)
   ATP + Thiamin => AMP + H+ + Thiamine diphosphate  (cytosol)
   Genes: g.32451.CDS.929

3. thiaminase, EC 3.5.99.2
   H2O + Thiamin => 4-Amino-5-hydroxymethyl-2-methylpyrimidine + 4-Methyl-5-(2-hydroxyethyl)-thiazole + H+  (cytosol)
   Genes: g.32451.CDS.137

Genes: g.32451.CDS.451, g.32451.CDS.929, g.32451.CDS.137

Subsystem: Thiamine metabolism